# Metabolic pathways - Bacteroides thetaiotaomicron 7330 (part 4 of 6)
KEGG pathway btho01100
Organism: Bacteroides thetaiotaomicron 7330 (Prokaryotes > Bacteria > Bacteroidota > Bacteroides)
Projected from a reference pathway through KEGG orthologs, so not all of it need apply to this organism.

[UDP-MurNAc biosynthesis, Fru-6P => UDP-MurNAc (module M00995, partly present)]
5) UDP-N-acetyl-alpha-D-glucosamine <=> UDP-N-acetyl-3-(1-carboxyvinyl)-D-glucosamine. Phosphoenolpyruvate + UDP-N-acetyl-alpha-D-glucosamine <=> UDP-N-acetyl-3-(1-carboxyvinyl)-D-glucosamine + Orthophosphate (R00660, EC 2.5.1.7). Catalysed by UDP-N-acetylglucosamine 1-carboxyvinyltransferase: murA (Btheta7330_01040).
6) UDP-N-acetyl-3-(1-carboxyvinyl)-D-glucosamine <=> UDP-N-acetylmuramate. UDP-N-acetylmuramate + NAD+ <=> UDP-N-acetyl-3-(1-carboxyvinyl)-D-glucosamine + NADH + H+ (R03191, EC 1.3.1.98). Catalysed by UDP-N-acetylmuramate dehydrogenase: murB (Btheta7330_01853). Alternatively: UDP-N-acetylmuramate + NADP+ <=> UDP-N-acetyl-3-(1-carboxyvinyl)-D-glucosamine + NADPH + H+ (R03192, EC 1.3.1.98). Catalysed by UDP-N-acetylmuramate dehydrogenase: murB.

[Phenylalanine biosynthesis, chorismate => phenylpyruvate => phenylalanine (module M00024, partly present)]
1) Chorismate <=> Prephenate (R01715, EC 5.4.99.5). Catalysed by chorismate mutase: aroF (Btheta7330_00527).
2) Prephenate <=> Phenylpyruvate. Prephenate <=> Phenylpyruvate + H2O + CO2 (R01373, EC 4.2.1.51). Catalysed by prephenate dehydratase: pheA (Btheta7330_00529).
3) Phenylpyruvate <=> L-Phenylalanine. L-Phenylalanine + 2-Oxoglutarate <=> Phenylpyruvate + L-Glutamate (R00694, EC 2.6.1.1, 2.6.1.9). Catalysed by aspartate aminotransferase: Btheta7330_00673, aspC (Btheta7330_01738); histidinol-phosphate aminotransferase: hisC.

[C10-C20 isoprenoid biosynthesis, bacteria (module M00364, partly present)]
1) Dimethylallyl diphosphate + Isopentenyl diphosphate <=> Geranyl diphosphate. Dimethylallyl diphosphate + Isopentenyl diphosphate <=> Diphosphate + Geranyl diphosphate (R01658, EC 2.5.1.1). Catalysed by geranylgeranyl diphosphate synthase, type II: Btheta7330_00986.
2) Geranyl diphosphate + Isopentenyl diphosphate <=> trans,trans-Farnesyl diphosphate. Geranyl diphosphate + Isopentenyl diphosphate <=> Diphosphate + trans,trans-Farnesyl diphosphate (R02003, EC 2.5.1.10). Catalysed by geranylgeranyl diphosphate synthase, type II: Btheta7330_00986.
3) trans,trans-Farnesyl diphosphate + Isopentenyl diphosphate <=> Geranylgeranyl diphosphate. trans,trans-Farnesyl diphosphate + Isopentenyl diphosphate <=> Diphosphate + Geranylgeranyl diphosphate (R02061, EC 2.5.1.29). Catalysed by geranylgeranyl diphosphate synthase, type II: Btheta7330_00986.

[Methionine degradation (module M00035, partly present)]
1) L-Methionine <=> S-Adenosyl-L-methionine. Orthophosphate + Diphosphate + S-Adenosyl-L-methionine <=> ATP + L-Methionine + H2O (R00177, EC 2.5.1.6). Catalysed by S-adenosylmethionine synthetase: metK (Btheta7330_05086).
2) S-Adenosyl-L-methionine <=> S-Adenosyl-L-homocysteine. S-Adenosyl-L-methionine + DNA cytosine <=> S-Adenosyl-L-homocysteine + 5-Methylcytosine in DNA (R04858, EC 2.1.1.37). Catalysed by DNA (cytosine-5)-methyltransferase 1: haeIIIM (Btheta7330_02211).
3) S-Adenosyl-L-homocysteine <=> L-Homocysteine. S-Adenosyl-L-homocysteine + H2O <=> Adenosine + L-Homocysteine (R00192, EC 3.13.2.1). Catalysed by adenosylhomocysteinase: ahcY (Btheta7330_00277).
4) L-Serine + L-Homocysteine <=> L-Cystathionine. Reaction R01290. No gene is listed for this step.

[Propanoyl-CoA metabolism, propanoyl-CoA => succinyl-CoA (module M00741, partly present)]
1) Propanoyl-CoA <=> (S)-Methylmalonyl-CoA. ATP + Propanoyl-CoA + HCO3- <=> ADP + Orthophosphate + (S)-Methylmalonyl-CoA (R01859, EC 6.4.1.3). Catalysed by propionyl-CoA carboxylase beta subunit: accD5_1 (Btheta7330_01095), accD5_3 (Btheta7330_01765).
2) (S)-Methylmalonyl-CoA <=> (R)-Methylmalonyl-CoA. (R)-Methylmalonyl-CoA <=> (S)-Methylmalonyl-CoA (R02765, EC 5.1.99.1). Catalysed by methylmalonyl-CoA/ethylmalonyl-CoA epimerase: Btheta7330_01332.
3) (R)-Methylmalonyl-CoA <=> Succinyl-CoA (R00833, EC 5.4.99.2). Catalysed by methylmalonyl-CoA mutase: mutA (Btheta7330_00953), mutB (Btheta7330_00954).

[Galactose degradation, Leloir pathway, galactose => alpha-D-glucose-1P (module M00632, partly present)]
1) D-Galactose <=> alpha-D-Galactose (R10619, EC 5.1.3.3). Catalysed by aldose 1-epimerase: mro_1 (Btheta7330_00191), mro_2 (Btheta7330_00220), mro_3 (Btheta7330_03008), mro_4 (Btheta7330_03023), mro_5 (Btheta7330_04766), mro_6 (Btheta7330_04769).
2) alpha-D-Galactose <=> alpha-D-Galactose 1-phosphate. ATP + alpha-D-Galactose <=> ADP + alpha-D-Galactose 1-phosphate (R01092, EC 2.7.1.6). Catalysed by galactokinase: galK (Btheta7330_03010).
3) alpha-D-Galactose 1-phosphate + UDP-glucose <=> UDP-alpha-D-galactose + D-Glucose 1-phosphate. Reaction R00955. No gene is listed for this step.
4) UDP-alpha-D-galactose <=> UDP-glucose. UDP-glucose <=> UDP-alpha-D-galactose (R00291, EC 5.1.3.2). Catalysed by UDP-glucose 4-epimerase: lnpD (Btheta7330_02137).

[Guanine ribonucleotide degradation, GMP => Urate (module M00959, partly present)]
1) GMP <=> Guanosine. GMP + H2O <=> Guanosine + Orthophosphate (R01227, EC 3.1.3.5). Catalysed by 5'-nucleotidase: yfkN_2; 5'/3'-nucleotidase: surE.
2) Guanosine <=> Guanine. Guanosine + Orthophosphate <=> Guanine + alpha-D-Ribose 1-phosphate (R02147, EC 2.4.2.1). Catalysed by purine-nucleoside phosphorylase: punA; purine-nucleoside/S-methyl-5'-thioadenosine phosphorylase / adenosine deaminase: Btheta7330_03710.
3) Guanine <=> Xanthine. Guanine + H2O <=> Xanthine + Ammonia (R01676, EC 3.5.4.3). Catalysed by guanine deaminase: guaD (Btheta7330_03057).
4) Xanthine <=> Urate. Reaction R02103 or R02107. No gene is listed for this step.

[Thiamine salvage pathway, HMP/HET => TMP (module M00899, partly present)]
1) 5-(2-Hydroxyethyl)-4-methylthiazole <=> 4-Methyl-5-(2-phosphooxyethyl)thiazole. Reaction R04448. No gene is listed for this step.
2) New starting compound: 4-Amino-5-hydroxymethyl-2-methylpyrimidine <=> 4-Amino-2-methyl-5-(phosphooxymethyl)pyrimidine. ATP + 4-Amino-5-hydroxymethyl-2-methylpyrimidine <=> ADP + 4-Amino-2-methyl-5-(phosphooxymethyl)pyrimidine (R03471, EC 2.7.1.49). Catalysed by hydroxymethylpyrimidine/phosphomethylpyrimidine kinase: thiD.
3) 4-Amino-2-methyl-5-(phosphooxymethyl)pyrimidine <=> 4-Amino-5-hydroxymethyl-2-methylpyrimidine diphosphate. Reaction R04509 (thiD), as in step 7 of module M00127.
4) 4-Amino-5-hydroxymethyl-2-methylpyrimidine diphosphate + 4-Methyl-5-(2-phosphooxyethyl)thiazole <=> Thiamin monophosphate. 4-Amino-5-hydroxymethyl-2-methylpyrimidine diphosphate + 4-Methyl-5-(2-phosphooxyethyl)thiazole <=> Diphosphate + Thiamin monophosphate (R03223, EC 2.5.1.3). Catalysed by thiamine-phosphate pyrophosphorylase: Btheta7330_02229, thiE.

[Ceramide biosynthesis (module M00094, partly present)]
1) Palmitoyl-CoA + L-Serine <=> 3-Dehydrosphinganine. Palmitoyl-CoA + L-Serine <=> 3-Dehydrosphinganine + CoA + CO2 (R01281, EC 2.3.1.50). Catalysed by serine palmitoyltransferase: bioF_2 (Btheta7330_02500).
2) 3-Dehydrosphinganine <=> Sphinganine. Sphinganine + NADP+ <=> 3-Dehydrosphinganine + NADPH + H+ (R02978, EC 1.1.1.102). Catalysed by 3-dehydrosphinganine reductase: fabG_1 (Btheta7330_02585).
3) Sphinganine <=> Dihydroceramide. Reaction R06517. No gene is listed for this step.
4) Dihydroceramide <=> N-Acylsphingosine. Reaction R06519. No gene is listed for this step.

[Further reactions]
- 3-Oxopropanoate <=> 3-Hydroxypropanoate. 3-Hydroxypropanoate + NADP+ <=> 3-Oxopropanoate + NADPH + H+ (R09289, EC 1.1.1.-). Catalysed by 3-hydroxy acid dehydrogenase / malonic semialdehyde reductase: ydfG (Btheta7330_02969).
- Pyruvate <=> Oxaloacetate. ATP + Pyruvate + HCO3- <=> ADP + Orthophosphate + Oxaloacetate (R00344, EC 6.4.1.1). Catalysed by pyruvate carboxylase subunit B: cfiA_2 (Btheta7330_01319), Btheta7330_02827.
- (2S)-Ethylmalonyl-CoA <=> (2R)-Ethylmalonyl-CoA (R09979, EC 5.1.99.1). Catalysed by methylmalonyl-CoA/ethylmalonyl-CoA epimerase: Btheta7330_01332.
- 2-Oxoglutarate <=> L-Glutamate. L-Glutamate + NADP+ + H2O <=> 2-Oxoglutarate + Ammonia + NADPH + H+ (R00248, EC 1.4.1.13, 1.4.1.4). Catalysed by glutamate dehydrogenase (NADP+): gdhB (Btheta7330_01074), gdhA (Btheta7330_01077); glutamate synthase (NADPH) large chain: gltB_2 (Btheta7330_02049); glutamate synthase (NADPH) small chain: gltB_1 (Btheta7330_02048), gltD (Btheta7330_03789).
- D-Erythrose 4-phosphate + Glycerone phosphate <=> Sedoheptulose 1,7-bisphosphate. Sedoheptulose 1,7-bisphosphate <=> Glycerone phosphate + D-Erythrose 4-phosphate (R01829, EC 4.1.2.13). Catalysed by fructose-bisphosphate aldolase, class II: fda; fructose-bisphosphate aldolase, class I: fbaB_1, fbaB_2.
- 5'-Methylthioadenosine <=> 5-Methylthio-D-ribose. 5'-Methylthioadenosine + H2O <=> Adenine + 5-Methylthio-D-ribose (R01401, EC 3.2.2.9). Catalysed by adenosylhomocysteine nucleosidase: mtnN (Btheta7330_03635).
- 5'-Methylthioadenosine <=> S-Methyl-5-thio-D-ribose 1-phosphate. 5'-Methylthioadenosine + Orthophosphate <=> Adenine + S-Methyl-5-thio-D-ribose 1-phosphate (R01402, EC 2.4.2.28). Catalysed by purine-nucleoside/S-methyl-5'-thioadenosine phosphorylase / adenosine deaminase: Btheta7330_03710.
- CTP + D-Ribitol 5-phosphate <=> CDP-ribitol. CTP + D-Ribitol 5-phosphate <=> Diphosphate + CDP-ribitol (R02921, EC 2.7.7.40). Catalysed by ribitol-5-phosphate 2-dehydrogenase (NADP+) / D-ribitol-5-phosphate cytidylyltransferase: ispD2_2 (Btheta7330_01408).
- Hydrogenobyrinate a,c diamide <=> Cob(II)yrinate a,c diamide. Hydrogenobyrinate a,c diamide + Cobalt ion + ATP + H2O <=> Cob(II)yrinate a,c diamide + Orthophosphate + ADP + H+ (R05227, EC 6.6.1.2). Catalysed by cobaltochelatase CobN: cobN (Btheta7330_01992).
- Hydroxypyruvate <=> D-Glycerate. D-Glycerate + NAD+ <=> Hydroxypyruvate + NADH + H+ (R01388, EC 1.1.1.29). Catalysed by glycerate dehydrogenase: hprA (Btheta7330_02838).
- D-Glycerate <=> 2-Phospho-D-glycerate. D-Glycerate + ATP <=> 2-Phospho-D-glycerate + ADP (R08572, EC 2.7.1.165). Catalysed by glycerate 2-kinase: garK (Btheta7330_01778).
- L-Glutamate <=> L-Glutamyl-tRNA(Glu). tRNA(Glu) + L-Glutamate + ATP <=> L-Glutamyl-tRNA(Glu) + Diphosphate + AMP (R05578, EC 6.1.1.17). Catalysed by glutamyl-tRNA synthetase: gltX (Btheta7330_00330).
- Hydroxymethylbilane <=> Uroporphyrinogen III. Hydroxymethylbilane <=> Uroporphyrinogen III + H2O (R03165, EC 4.2.1.75). Catalysed by uroporphyrinogen-III synthase: Btheta7330_05079.
- Uroporphyrinogen III <=> Coproporphyrinogen III. Uroporphyrinogen III <=> Coproporphyrinogen III + 4 CO2 (R03197, EC 4.1.1.37). Catalysed by uroporphyrinogen decarboxylase: hemE (Btheta7330_03035).
- 2-Phosphoglycolate <=> Glycolate. 2-Phosphoglycolate + H2O <=> Glycolate + Orthophosphate (R01334, EC 3.1.3.18). Catalysed by phosphoglycolate phosphatase: Btheta7330_00761, ppaX_2 (Btheta7330_03784), gph_2 (Btheta7330_03923).
- Uridine <=> alpha-D-Ribose 1-phosphate. Uridine + Orthophosphate <=> Uracil + alpha-D-Ribose 1-phosphate (R01876, EC 2.4.2.3). Catalysed by uridine phosphorylase: deoD (Btheta7330_03435).
- 2-Methoxy-6-all-trans-polyprenyl-1,4-benzoquinol <=> 5-Methoxy-2-methyl-3-(all-trans-polyprenyl)benzene-1,4-diol. S-Adenosyl-L-methionine + 2-Methoxy-6-all-trans-polyprenyl-1,4-benzoquinol <=> S-Adenosyl-L-homocysteine + 5-Methoxy-2-methyl-3-(all-trans-polyprenyl)benzene-1,4-diol (R09737, EC 2.1.1.201). Catalysed by demethylmenaquinone methyltransferase / 2-methoxy-6-polyprenyl-1,4-benzoquinol methylase: ubiE.
- D-Xylulose <=> D-Xylulose 5-phosphate. ATP + D-Xylulose <=> ADP + D-Xylulose 5-phosphate (R01639, EC 2.7.1.17). Catalysed by xylulokinase: xylB_1 (Btheta7330_02415), xylB_3 (Btheta7330_03673).
- N-Succinyl-2-L-amino-6-oxoheptanedioate <=> N-Succinyl-LL-2,6-diaminoheptanedioate. N-Succinyl-LL-2,6-diaminoheptanedioate + 2-Oxoglutarate <=> N-Succinyl-2-L-amino-6-oxoheptanedioate + L-Glutamate (R04475, EC 2.6.1.17). Catalysed by acetylornithine/N-succinyldiaminopimelate aminotransferase: argD.
- Cob(II)yrinate a,c diamide <=> Adenosyl cobyrinate a,c diamide. 2 ATP + 2 Cob(II)yrinate a,c diamide + [Reduced NADPH---hemoprotein reductase] <=> 2 Triphosphate + 2 Adenosyl cobyrinate a,c diamide + [Oxidized NADPH---hemoprotein reductase] (R12184, EC 2.5.1.17). Catalysed by cob(I)alamin adenosyltransferase: yvqK (Btheta7330_00318); cob(I)alamin adenosyltransferase: btuR (Btheta7330_04032).
- (GlcA)2 (GlcN)1 (GlcNAc)1 (S)3 <=> (GlcA)2 (GlcN)1 (GlcNAc)1 (S)2. G13036 + H2O <=> G13037 + Sulfate (R07814, EC 3.10.1.1). Catalysed by N-sulfoglucosamine sulfohydrolase: betC_2 (Btheta7330_00192), betC_3 (Btheta7330_00198).
- (GlcA)2 (GlcNAc)2 (S)2 <=> (GlcA)2 (GlcNAc)1 (S)2. G13038 + H2O <=> G13039 + N-Acetyl-D-glucosamine (R07816, EC 3.2.1.50). Catalysed by alpha-N-acetylglucosaminidase: Btheta7330_00181, Btheta7330_02923, Btheta7330_03740, Btheta7330_04695.
- Phenylacetic acid <=> Phenylacetyl-CoA. ATP + Phenylacetic acid + CoA <=> AMP + Diphosphate + Phenylacetyl-CoA (R02539, EC 6.2.1.30). Catalysed by phenylacetate-CoA ligase: Btheta7330_02077.
- L-Leucine <=> 4-Methyl-2-oxopentanoate. L-Leucine + 2-Oxoglutarate <=> 4-Methyl-2-oxopentanoate + L-Glutamate (R01090, EC 2.6.1.42). Catalysed by branched-chain amino acid aminotransferase: ilvE.
- 4-Methyl-2-oxopentanoate + Thiamin diphosphate <=> 3-Methyl-1-hydroxybutyl-ThPP + CO2 (R07601, EC 1.2.4.4). Catalysed by 2-oxoisovalerate dehydrogenase E1 component: bfmBAB (Btheta7330_03065).
- 3-Methyl-1-hydroxybutyl-ThPP + Enzyme N6-(lipoyl)lysine <=> [Dihydrolipoyllysine-residue (2-methylpropanoyl)transferase] S-(3-methylbutanoyl)dihydrolipoyllysine + Thiamin diphosphate (R07602, EC 1.2.4.4). Catalysed by 2-oxoisovalerate dehydrogenase E1 component: bfmBAB.
- D-Fructose 6-phosphate <=> D-Mannose 6-phosphate. D-Mannose 6-phosphate <=> D-Fructose 6-phosphate (R00772, EC 5.3.1.8). Catalysed by mannose-6-phosphate isomerase: gmuF_2 (Btheta7330_03007).
- Oxaloacetate <=> L-Aspartate. L-Aspartate + 2-Oxoglutarate <=> Oxaloacetate + L-Glutamate (R00355, EC 2.6.1.1). Catalysed by aspartate aminotransferase: Btheta7330_00673, aspC.
- Anthraniloyl-CoA <=> 2-Methylquinolin-4-ol. Anthraniloyl-CoA + 2 Malonyl-CoA <=> 2-Methylquinolin-4-ol + 3 CO2 + 3 CoA (R12049, EC 2.3.1.-). Catalysed by acyl carrier protein: acpP (Btheta7330_04941).
- Indoleglycerol phosphate <=> Indole. Indoleglycerol phosphate <=> Indole + D-Glyceraldehyde 3-phosphate (R02340, EC 4.2.1.20). Catalysed by tryptophan synthase alpha chain: trpA; tryptophan synthase beta chain: trpB_1; tryptophan synthase beta chain: trpB_2.
- L-2-Amino-6-oxoheptanedioate <=> meso-2,6-Diaminoheptanedioate. meso-2,6-Diaminoheptanedioate + NADP+ + H2O <=> L-2-Amino-6-oxoheptanedioate + Ammonia + NADPH + H+ (R02755, EC 1.4.1.16). Catalysed by diaminopimelate dehydrogenase: ddh (Btheta7330_01067).
- Acetate <=> Acetyl-CoA. ATP + Acetate + CoA <=> AMP + Diphosphate + Acetyl-CoA (R00235, EC 6.2.1.1). Catalysed by acetyl-CoA synthetase: acsA (Btheta7330_04534).
- 5,10-Methylenetetrahydrofolate <=> 5-Methyltetrahydrofolate. 5-Methyltetrahydrofolate + NAD+ <=> 5,10-Methylenetetrahydrofolate + NADH + H+ (R07168, EC 1.5.1.54). Catalysed by methylenetetrahydrofolate reductase (NADH): metF (Btheta7330_04467).
- Phosphoenolpyruvate <=> 3-Phosphonopyruvate (R00661, EC 5.4.2.9). Catalysed by phosphoenolpyruvate phosphomutase / 2-hydroxyethylphosphonate cytidylyltransferase: pphA (Btheta7330_01295).
- 3-Phosphonopyruvate <=> Phosphonoacetaldehyde. 3-Phosphonopyruvate <=> Phosphonoacetaldehyde + CO2 (R04053, EC 4.1.1.82). Catalysed by phosphonopyruvate decarboxylase: ilvB (Btheta7330_01296).
- 2-Hydroxyethylphosphonate <=> Cytidine 5'-{[hydroxy(2-hydroxyethyl)phosphonoyl]phosphate}. 2-Hydroxyethylphosphonate + CTP <=> Cytidine 5'-{[hydroxy(2-hydroxyethyl)phosphonoyl]phosphate} + Diphosphate (R12498, EC 2.7.7.104). Catalysed by phosphoenolpyruvate phosphomutase / 2-hydroxyethylphosphonate cytidylyltransferase: pphA.
- Thiamin monophosphate <=> Thiamine. Thiamin monophosphate + H2O <=> Thiamine + Orthophosphate (R02135, EC 3.1.3.1, 3.1.3.100). Catalysed by alkaline phosphatase: phoB_2; ribosome biogenesis GTPase / thiamine phosphate phosphatase: rsgA_1 (Btheta7330_00792), rsgA_2 (Btheta7330_02821).
- Thiamine <=> Thiamin diphosphate. ATP + Thiamine <=> AMP + Thiamin diphosphate (R00619, EC 2.7.6.2). Catalysed by thiamine pyrophosphokinase: Btheta7330_00692.
- ADP-glucose <=> Amylose. ADP-glucose + Amylose <=> ADP + Amylose (R02421, EC 2.4.1.21). Catalysed by starch synthase: glgA_1 (Btheta7330_03792).
- Amylose <=> Starch (R02110, EC 2.4.1.18). Catalysed by 1,4-alpha-glucan branching enzyme: glgB (Btheta7330_02394).
- (Gal)1 (GlcNAc)2 (S)1 <=> (Gal)1 (GlcNAc)1 (S)1. G13074 + H2O <=> G01391 + N-Acetyl-D-glucosamine (R07809, EC 3.2.1.52). Catalysed by hexosaminidase: Btheta7330_00454, exo_I_1 (Btheta7330_01433), exo_I_3 (Btheta7330_02002), exo_I_4 (Btheta7330_02666), exo_I_5 (Btheta7330_02902), exo_I_6 (Btheta7330_02903), exo_I_8 (Btheta7330_03308), exo_I_9 (Btheta7330_03706), exo_I_10 (Btheta7330_03762), exo_I_11 (Btheta7330_04321), exo_I_12 (Btheta7330_04687).
- (Gal)1 (GlcNAc)2 (S)2 <=> (Gal)1 (GlcNAc)1 (S)1. G13073 + H2O <=> G01391 + N-Acetyl-D-glucosamine 6-sulfate (R07810, EC 3.2.1.52). Catalysed by hexosaminidase: Btheta7330_00454, exo_I_1, exo_I_3, exo_I_4, exo_I_5, exo_I_6, exo_I_8, exo_I_9, exo_I_10, exo_I_11, exo_I_12.
- S-Adenosyl-L-homocysteine <=> S-Ribosyl-L-homocysteine. S-Adenosyl-L-homocysteine + H2O <=> S-Ribosyl-L-homocysteine + Adenine (R00194, EC 3.2.2.9). Catalysed by adenosylhomocysteine nucleosidase: mtnN.
- 7,8-Dihydroneopterin 3'-triphosphate <=> 6-Pyruvoyltetrahydropterin. 7,8-Dihydroneopterin 3'-triphosphate <=> 6-Pyruvoyltetrahydropterin + Triphosphate (R04286, EC 4.2.3.12). Catalysed by 6-pyruvoyltetrahydropterin/6-carboxytetrahydropterin synthase: queD.
- (5-Formylfuran-3-yl)methyl phosphate <=> [5-(Aminomethyl)furan-3-yl]methyl phosphate. (5-Formylfuran-3-yl)methyl phosphate + L-Alanine <=> [5-(Aminomethyl)furan-3-yl]methyl phosphate + Pyruvate (R11038, EC 2.6.1.108). Catalysed by (5-formylfuran-3-yl)methyl phosphate transaminase: patA_2 (Btheta7330_04576).
- Ammonia <=> L-Glutamine. ATP + L-Glutamate + Ammonia <=> ADP + Orthophosphate + L-Glutamine (R00253, EC 6.3.1.2). Catalysed by glutamine synthetase: glnA_1 (Btheta7330_02039), glnA_2 (Btheta7330_02407), glnA_3 (Btheta7330_03760).
- (2R)-3-Sulfolactate <=> 3-Sulfopyruvate. (2R)-3-Sulfolactate + NAD+ <=> 3-Sulfopyruvate + NADH + H+ (R07136, EC 1.1.1.37). Catalysed by malate dehydrogenase: mdh_1, mdh_2.
- N-Acetylornithine <=> L-Ornithine. N-Acetylornithine + H2O <=> Acetate + L-Ornithine (R00669, EC 3.5.1.16). Catalysed by acetylornithine deacetylase: argE.
- L-Arginine <=> L-Ornithine + Urea. L-Arginine + H2O <=> L-Ornithine + Urea (R00551, EC 3.5.3.1). Catalysed by arginase: arg (Btheta7330_00731).
- Sedoheptulose 7-phosphate <=> D-glycero-beta-D-manno-Heptose 7-phosphate (R05645, EC 5.3.1.28). Catalysed by D-sedoheptulose 7-phosphate isomerase: gmhA.
- D-glycero-beta-D-manno-Heptose 1,7-bisphosphate <=> D-glycero-beta-D-manno-Heptose 1-phosphate. D-glycero-beta-D-manno-Heptose 1,7-bisphosphate + H2O <=> D-glycero-beta-D-manno-Heptose 1-phosphate + Orthophosphate (R05647, EC 3.1.3.82). Catalysed by D-glycero-D-manno-heptose 1,7-bisphosphate phosphatase: gmhB.
- L-Tyrosine <=> 3-(4-Hydroxyphenyl)pyruvate. L-Tyrosine + 2-Oxoglutarate <=> 3-(4-Hydroxyphenyl)pyruvate + L-Glutamate (R00734, EC 2.6.1.1, 2.6.1.9). Catalysed by aspartate aminotransferase: Btheta7330_00673, aspC; histidinol-phosphate aminotransferase: hisC.
- O-Phospho-L-homoserine <=> L-Threonine. O-Phospho-L-homoserine + H2O <=> L-Threonine + Orthophosphate (R01466, EC 4.2.3.1). Catalysed by threonine synthase: thrC (Btheta7330_00690).
- L-Ribulose 5-phosphate <=> D-Xylulose 5-phosphate (R05850, EC 5.1.3.4). Catalysed by L-ribulose-5-phosphate 4-epimerase: ulaF (Btheta7330_03026).
- (GalNAc)2 (GlcA)1 (S)1 <=> DWA-2. G13043 + H2O <=> DWA-2 + N-Acetylgalactosamine (R07824, EC 3.2.1.35). Catalysed by hyaluronoglucosaminidase: Btheta7330_03705.
- L-Serine <=> Pyruvate. L-Serine <=> Pyruvate + Ammonia (R00220, EC 4.3.1.17). Catalysed by L-serine dehydratase: tdcG (Btheta7330_03318).
- 8-Amino-7-(carboxyamino)nonanoate <=> Dethiobiotin. 8-Amino-7-(carboxyamino)nonanoate + ATP <=> Dethiobiotin + ADP + Orthophosphate (R12934, EC 6.3.3.3). Catalysed by dethiobiotin synthetase: bioD1.
- 1D-myo-Inositol 3-phosphate <=> myo-Inositol. 1D-myo-Inositol 3-phosphate + H2O <=> myo-Inositol + Orthophosphate (R01187, EC 3.1.3.25). Catalysed by myo-inositol-1(or 4)-monophosphatase: suhB (Btheta7330_00271).
- L-Arginine <=> Agmatine. L-Arginine <=> Agmatine + CO2 (R00566, EC 4.1.1.19). Catalysed by arginine decarboxylase: speA (Btheta7330_04906).
- Sulfate <=> Adenylyl sulfate. ATP + Sulfate <=> Diphosphate + Adenylyl sulfate (R00529, EC 2.7.7.4). Catalysed by sulfate adenylyltransferase subunit 1: cysN (Btheta7330_02963); sulfate adenylyltransferase subunit 2: cysD (Btheta7330_02964).
- Adenylyl sulfate <=> 3'-Phosphoadenylyl sulfate. ATP + Adenylyl sulfate <=> ADP + 3'-Phosphoadenylyl sulfate (R00509, EC 2.7.1.25). Catalysed by adenylylsulfate kinase: cysC (Btheta7330_02965).
- 1-Acyl-sn-glycerol 3-phosphate <=> Phosphatidate. Phosphatidate + CoA <=> 1-Acyl-sn-glycerol 3-phosphate + Acyl-CoA (R02241, EC 2.3.1.51). Catalysed by 1-acyl-sn-glycerol-3-phosphate acyltransferase: plsC (Btheta7330_03132).
- (S)-1-Pyrroline-5-carboxylate <=> L-Proline. L-Proline + NAD+ <=> (S)-1-Pyrroline-5-carboxylate + NADH + H+ (R01248, EC 1.5.1.2). Catalysed by pyrroline-5-carboxylate reductase: proC_1, proC_2.
- L-Glutamate <=> 4-Aminobutanoate. L-Glutamate <=> 4-Aminobutanoate + CO2 (R00261, EC 4.1.1.15). Catalysed by glutamate decarboxylase: gadB.
- alpha-D-Glucose 6-phosphate <=> D-Glucose 1-phosphate. D-Glucose 1-phosphate <=> alpha-D-Glucose 6-phosphate (R00959, EC 5.4.2.2). Catalysed by phosphoglucomutase: pgcA.
- Pectin <=> Pectate. Pectin + n H2O <=> n Methanol + Pectate (R02362, EC 3.1.1.11). Catalysed by pectinesterase: rhgT_2 (Btheta7330_04113), pemA (Btheta7330_04114).
- L-Arogenate <=> L-Phenylalanine. L-Arogenate <=> L-Phenylalanine + H2O + CO2 (R00691, EC 4.2.1.51). Catalysed by prephenate dehydratase: pheA.
- UDP-glucuronate <=> UDP-D-xylose. UDP-glucuronate <=> UDP-D-xylose + CO2 (R01384, EC 4.1.1.35). Catalysed by UDP-glucuronate decarboxylase: Btheta7330_02674.
- Nitrite <=> Ammonia. Ammonia + 2 H2O + 6 Ferricytochrome c <=> Nitrite + 6 Ferrocytochrome c + 6 H+ (R05712, EC 1.7.2.2). Catalysed by nitrite reductase (cytochrome c-552): nrfA (Btheta7330_01801); cytochrome c nitrite reductase small subunit: nrfH (Btheta7330_01800).
- Hexadecanoic acid <=> Palmitoyl-CoA. ATP + Hexadecanoic acid + CoA <=> AMP + Palmitoyl-CoA + Diphosphate (R01280, EC 6.2.1.3). Catalysed by long-chain-fatty-acid---CoA ligase: Btheta7330_00887, Btheta7330_02274, lcfB_2 (Btheta7330_02858), Btheta7330_04736.
- Ubiquinone + NADH + H+ => Ubiquinol + NAD+. Ubiquinone + NADH + H+ + 4 H+ <=> Ubiquinol + NAD+ + 4 H+ (R11945, EC 7.1.1.2). Catalysed by NADH-quinone oxidoreductase subunit A: ndhC (Btheta7330_04158); NADH-quinone oxidoreductase subunit B: nqo6 (Btheta7330_04159); NADH-quinone oxidoreductase subunit H: nuoH (Btheta7330_04161); NADH-quinone oxidoreductase subunit I: nuoI (Btheta7330_04162); NADH-quinone oxidoreductase subunit J: nuoJ (Btheta7330_04163); NADH-quinone oxidoreductase subunit K: nuoK (Btheta7330_04164); NADH-quinone oxidoreductase subunit L: nuoL (Btheta7330_04165); NADH-quinone oxidoreductase subunit M: ndhD1 (Btheta7330_04166); NADH-quinone oxidoreductase subunit N: nuoN (Btheta7330_04167); NADH-quinone oxidoreductase subunit C/D: nuoC (Btheta7330_04160).
- D-Ribose 5-phosphate <=> 5-Phospho-alpha-D-ribose 1-diphosphate. ATP + D-Ribose 5-phosphate <=> AMP + 5-Phospho-alpha-D-ribose 1-diphosphate (R01049, EC 2.7.6.1). Catalysed by ribose-phosphate pyrophosphokinase: prs (Btheta7330_02368).
- 2-Oxoadipate <=> Glutaryl-CoA. 2-Oxoadipate + CoA + NAD+ <=> Glutaryl-CoA + CO2 + NADH + H+ (R01933, EC 1.2.1.-). Catalysed by dihydrolipoyl dehydrogenase: lpd, pdhD; 2-oxoglutarate dehydrogenase E2 component (dihydrolipoamide succinyltransferase): pdhC.
- Malonyl-[acyl-carrier protein] + Hexadecanoyl-[acp] <=> 3-Oxostearoyl-[acp]. Hexadecanoyl-[acp] + Malonyl-[acyl-carrier protein] <=> 3-Oxostearoyl-[acp] + Acyl-carrier protein + CO2 (R07762, EC 2.3.1.179). Catalysed by 3-oxoacyl-[acyl-carrier-protein] synthase II: fabF.
- 3-Oxostearoyl-[acp] <=> (3R)-3-Hydroxyoctadecanoyl-[acyl-carrier protein]. 3-Oxostearoyl-[acp] + NADPH + H+ <=> (3R)-3-Hydroxyoctadecanoyl-[acyl-carrier protein] + NADP+ (R07763, EC 1.1.1.100). Catalysed by 3-oxoacyl-[acyl-carrier protein] reductase: fabG_2.
- (2E)-Octadecenoyl-[acp] <=> Octadecanoyl-[acyl-carrier protein]. (2E)-Octadecenoyl-[acp] + NADH + H+ <=> Octadecanoyl-[acyl-carrier protein] + NAD+ (R07765, EC 1.3.1.9). Catalysed by enoyl-[acyl-carrier protein] reductase I: fabI; enoyl-[acyl-carrier protein] reductase II: Btheta7330_01513.
- Octanoic acid <=> [Lipoyl-carrier protein E2]-N6-octanoyl-L-lysine. ATP + Octanoic acid + Lipoyl-carrier protein E2 <=> [Lipoyl-carrier protein E2]-N6-octanoyl-L-lysine + AMP + Diphosphate (R12429, EC 6.3.1.20). Catalysed by lipoate---protein ligase: lplA (Btheta7330_03067).
- Propanoyl-CoA <=> Propanoyl phosphate. Propanoyl-CoA + Orthophosphate <=> Propanoyl phosphate + CoA (R00921, EC 2.3.1.8). Catalysed by phosphate acetyltransferase: pta_2.
- Fumarate <=> L-Aspartate. L-Aspartate <=> Fumarate + Ammonia (R00490, EC 4.3.1.1). Catalysed by aspartate ammonia-lyase: aspA (Btheta7330_00323).
- L-Glutamate <=> L-Glutamine. L-Glutamine + H2O <=> L-Glutamate + Ammonia (R00256, EC 3.5.1.2, 6.3.5.5). Catalysed by glutaminase: glsA1 (Btheta7330_04431); carbamoyl-phosphate synthase large subunit: carB_1, carB_2; carbamoyl-phosphate synthase small subunit: carA.
- 2-Oxoglutaramate <=> 2-Oxoglutarate. 2-Oxoglutaramate + H2O <=> 2-Oxoglutarate + Ammonia (R00269, EC 3.5.1.3). Catalysed by omega-amidase: ramA_2 (Btheta7330_03116).
- L-Glutamate <=> D-Glutamate (R00260, EC 5.1.1.3). Catalysed by glutamate racemase: racE (Btheta7330_04574).
- 2-Oxoglutarate <=> L-Glutamate. 2 L-Glutamate + NADP+ <=> L-Glutamine + 2-Oxoglutarate + NADPH + H+ (R00114, EC 1.4.1.13). Catalysed by glutamate synthase (NADPH) large chain: gltB_2; glutamate synthase (NADPH) small chain: gltB_1, gltD.
- (4R)-4-Hydroxy-2-oxoglutarate <=> L-erythro-4-Hydroxyglutamate. L-erythro-4-Hydroxyglutamate + 2-Oxoglutarate <=> (4R)-4-Hydroxy-2-oxoglutarate + L-Glutamate (R05052, EC 2.6.1.1). Catalysed by aspartate aminotransferase: Btheta7330_00673, aspC.
- Pyridoxine <=> Pyridoxine phosphate. ATP + Pyridoxine <=> ADP + Pyridoxine phosphate (R01909, EC 2.7.1.35). Catalysed by pyridoxine kinase: pdxK (Btheta7330_03628).
- Glycine <=> L-2-Amino-3-oxobutanoic acid. Acetyl-CoA + Glycine <=> CoA + L-2-Amino-3-oxobutanoic acid (R00371, EC 2.3.1.29). Catalysed by glycine C-acetyltransferase: kbl (Btheta7330_01850).
- Glycine <=> L-Threonine. L-Threonine <=> Glycine + Acetaldehyde (R00751, EC 4.1.2.48). Catalysed by threonine aldolase: ltaE (Btheta7330_01196).
- Ammonia <=> Hydroxylamine. Ammonia + NAD+ + H2O <=> Hydroxylamine + NADH + H+ (R00143, EC 1.7.99.1). Catalysed by hydroxylamine reductase: hcp (Btheta7330_02277).
- Acetate <=> Acetyl-CoA. ATP + Acetate + CoA <=> ADP + Acetyl-CoA + Orthophosphate (R00229, EC 6.2.1.13). Catalysed by acetate---CoA ligase (ADP-forming): Btheta7330_00173.
- Acetate <=> Acetyl adenylate. ATP + Acetate <=> Diphosphate + Acetyl adenylate (R00316, EC 6.2.1.1). Catalysed by acetyl-CoA synthetase: acsA.
- Acetyl adenylate <=> Acetyl-CoA. Acetyl adenylate + CoA <=> AMP + Acetyl-CoA (R00236, EC 6.2.1.1). Catalysed by acetyl-CoA synthetase: acsA.
- alpha-D-Ribose 1,2-cyclic phosphate 5-phosphate <=> D-Ribose 1,5-bisphosphate. alpha-D-Ribose 1,2-cyclic phosphate 5-phosphate + H2O <=> D-Ribose 1,5-bisphosphate (R10205, EC 3.1.4.55). Catalysed by phosphoribosyl 1,2-cyclic phosphate phosphodiesterase: phnP (Btheta7330_01854).
- Pyruvate <=> Acetyl-CoA. Acetyl-CoA + Formate <=> CoA + Pyruvate (R00212, EC 2.3.1.54). Catalysed by formate C-acetyltransferase: pflB (Btheta7330_03245).
- Pyruvate <=> (R)-Lactate. (R)-Lactate + NAD+ <=> Pyruvate + NADH + H+ (R00704, EC 1.1.1.28). Catalysed by D-lactate dehydrogenase: ldhA (Btheta7330_01491).
- Pyruvate <=> L-Cysteine. L-Cysteine + H2O <=> Hydrogen sulfide + Pyruvate + Ammonia (R00782, EC 4.4.1.13). Catalysed by cysteine-S-conjugate beta-lyase: patB_1, patB_2.
- L-Cystine <=> Thiocysteine. L-Cystine + H2O <=> Pyruvate + Ammonia + Thiocysteine (R02408, EC 4.4.1.13). Catalysed by cysteine-S-conjugate beta-lyase: patB_1, patB_2.
- L-Cysteate <=> 3-Sulfopyruvate. L-Cysteate + 2-Oxoglutarate <=> 3-Sulfopyruvate + L-Glutamate (R02433, EC 2.6.1.1). Catalysed by aspartate aminotransferase: Btheta7330_00673, aspC.
- D-Alanine <=> D-Alanyl-D-alanine. ATP + 2 D-Alanine <=> ADP + Orthophosphate + D-Alanyl-D-alanine (R01150, EC 6.3.2.4). Catalysed by D-alanine-D-alanine ligase: ddl (Btheta7330_04583).
- Pyruvate <=> Acetate. Pyruvate + Ubiquinone + H2O <=> Acetate + Ubiquinol + CO2 (R03145, EC 1.2.5.1). Catalysed by pyruvate dehydrogenase (quinone): poxB (Btheta7330_01190).
- 3-Sulfinylpyruvate <=> 3-Sulfino-L-alanine. 3-Sulfino-L-alanine + 2-Oxoglutarate <=> 3-Sulfinylpyruvate + L-Glutamate (R02619, EC 2.6.1.1). Catalysed by aspartate aminotransferase: Btheta7330_00673, aspC.
- 3-Sulfino-L-alanine <=> Sulfur dioxide. 3-Sulfino-L-alanine <=> L-Alanine + Sulfur dioxide (R00863, EC 4.1.1.12). Catalysed by aspartate 4-decarboxylase: asD (Btheta7330_02355).
- 3-Sulfino-L-alanine <=> Hypotaurine. 3-Sulfino-L-alanine <=> Hypotaurine + CO2 (R02466, EC 4.1.1.15). Catalysed by glutamate decarboxylase: gadB.
- Taurine <=> L-Cysteate. L-Cysteate <=> Taurine + CO2 (R01682, EC 4.1.1.15). Catalysed by glutamate decarboxylase: gadB.
- Mercaptopyruvate <=> L-Cysteine. L-Cysteine + 2-Oxoglutarate <=> Mercaptopyruvate + Glutamate (R00896, EC 2.6.1.1). Catalysed by aspartate aminotransferase: Btheta7330_00673, aspC.
- Methylglyoxal <=> Hydroxyacetone. Methylglyoxal + NADPH + H+ <=> Hydroxyacetone + NADP+ (R02528, EC 1.1.1.-). Catalysed by NADP-dependent alcohol dehydrogenase: yqhD (Btheta7330_02033).
- Phosphoenolpyruvate <=> Pyruvate. Nucleoside triphosphate + Pyruvate <=> NDP + Phosphoenolpyruvate (R02320, EC 2.7.1.40). Catalysed by pyruvate kinase: pyk.
- Oxaloacetate <=> L-Aspartate. L-Aspartate + H2O + Oxygen <=> Oxaloacetate + Ammonia + Hydrogen peroxide (R00357, EC 1.4.3.16). Catalysed by L-aspartate oxidase: nadB.
- Oxaloacetate <=> Pyruvate. Oxaloacetate + 2 Sodium cation <=> Pyruvate + CO2 + 2 Sodium cation (R12212, EC 7.2.4.2). Catalysed by oxaloacetate decarboxylase (Na+ extruding) subunit gamma: Btheta7330_01318; carboxybiotin decarboxylase: gcdB_1 (Btheta7330_01320), gcdB_2 (Btheta7330_01328), madB (Btheta7330_03681).
- Glyoxylate <=> Glycolate. Glycolate + NAD+ <=> Glyoxylate + NADH + H+ (R00717, EC 1.1.1.29). Catalysed by glycerate dehydrogenase: hprA.
- 2-Oxoglutarate <=> Succinyl-CoA. 2-Oxoglutarate + CoA + NAD+ <=> Succinyl-CoA + CO2 + NADH + H+ (R08549, EC 1.2.1.105). Catalysed by dihydrolipoyl dehydrogenase: lpd, pdhD; 2-oxoglutarate dehydrogenase E2 component (dihydrolipoamide succinyltransferase): pdhC.
- D-Glutamate <=> D-Glutamine. D-Glutamine + H2O <=> D-Glutamate + Ammonia (R01579, EC 3.5.1.2). Catalysed by glutaminase: glsA1.
- Mandelonitrile <=> Prunasin. Prunasin + H2O <=> Mandelonitrile + D-Glucose (R02558, EC 3.2.1.21). Catalysed by beta-glucosidase: xyl3A_1 (Btheta7330_00111), bglX_1 (Btheta7330_01140), bglX_2 (Btheta7330_01234), xyl3A_2 (Btheta7330_01236), bglX_3 (Btheta7330_03271), bglX_4 (Btheta7330_04370), bglX_5 (Btheta7330_04719), bglB_2 (Btheta7330_04985).
- Prunasin <=> Amygdalin. Prunasin + D-Glucose <=> Amygdalin + H2O (R02985, EC 3.2.1.21). Catalysed by beta-glucosidase: xyl3A_1, bglX_1, bglX_2, xyl3A_2, bglX_3, bglX_4, bglX_5, bglB_2.
